One subsystem of AGORA2 Salmonella enterica subsp enterica serovar Agona str 13 E 05, a genome-scale metabolic model of Salmonella enterica subsp enterica serovar Agona str 13 E 05, version 2.01: 8 reactions and 9 genes.

1. alpha-L-fucoside fucohydrolase
   alpha-L-Fucoside + H2O ⇌ L-fucose + alcohol  (cytosol)
   Genes: WP_000024783.1

2. CMP-N-acetylneuraminate:alpha-N-acetylneuraminyl-2,3-beta-D-galactoside alpha-2,8-N-acetylneuraminyltransferase
   CMP-N-acetyl-beta-neuraminate(2-) + alpha-N-acetylneuraminosyl-(2->3)-beta-D-galactosyl-(1->4)-beta-D-glucosylceramide(1-) ⇌ CMP + GD3 + H+  (cytosol)
   Genes: WP_000348074.1 or SA13_RS09115

3. CMP-N-acetylneuraminate:alpha-N-acetylneuraminyl-2,3-beta-D-galactoside alpha-2,8-N-acetylneuraminyltransferase
   alpha-N-Acetylneuraminyl-2,3-beta-D-galactosyl-R + CMP-N-acetyl-beta-neuraminate(2-) ⇌ alpha-N-Acetylneuraminyl-2,8-alpha-N-acetylneuraminyl-2,3-beta-D- galactosyl-R + CMP + H+  (cytosol)
   Genes: WP_000348074.1 or SA13_RS09115

4. Acylneuraminyl hydrolase
   N-acetylneuraminate + GT1b ⇌ GQ1 + H2O  (cytosol)
   Genes: WP_000871527.1 or SA13_RS13585

5. Acylneuraminyl hydrolase
   N-acetylneuraminate + D-galactosyl-N-acylsphingosine + H+ ⇌ N-Acetylneuraminyl-Galactosylceramide + H2O  (cytosol)
   Genes: SA13_RS13585 or WP_000871527.1

6. beta-L-galactose-1-phosphate phosphohydrolase
   D-galactopyranose 1-phosphate + H2O ⇌ L-Galactose + phosphate  (cytosol)
   Genes: WP_000830109.1

7. Dolichyl-beta-D-mannosyl-phosphate dolichylphosphohydrolase
   Dolichyl phosphate D-mannose, human liver homolog + 10 H2O ⇌ dolichyl phosphate(2-) + 10 H+ + 10 D-Mannose  (cytosol)
   Genes: WP_000595626.1

8. UDP-alpha-D-galactose:D-galactosyl-(1->4)-beta-D-glucosyl-R 3-beta-galactosyltransferase
   D-Galactosyl-1,4-beta-D-glucosyl-R + UDP-D-galactose(2-) ⇌ D-Galactosyl-1,3-beta-D-galactosyl-1,4-beta-D-glucosyl-R + H+ + UDP  (cytosol)
   Genes: WP_000741214.1 or SA13_RS27365

Subsystem: N-glycan degradation